Organism: Saccharomyces cerevisiae
Category: Metabolic

Summary
The biosynthesis of cardiolipin (CL) begins in the endoplasmic reticulum. Glycerone phosphate interacts with an NADPH resulting in the release of NADP and glycerol 3-phosphate. Glycerol 3-phosphate reacts with glycerol-3-phosphate O-acyltransferase resulting in the release of 1-acyl-sn-glycerol 3-phosphate (lysophosphatidic acid or LysoPA). The resulting compound reacts with an acyl-CoA via lysophosphatidate acyltransferase, resulting in the release of a phosphatidic acid (PA or 1,2-diacyl-sn-glycerol 3-phosphate). Phosphatidic acid is transported to the mitochondrial outer membrane. Once in, it gets transported into the mitochondrial inner membrane. The phosphatidic acid reacts with cytidine triphosphate through a phosphatidate cytidyltransferase resulting in the release of a CDP-diacylglycerol (CDP-DG). The resulting compound reacts with a glycerol 3-phosphate through a CDP-diacylglycerol-glycerol-3-phosphate 3-phosphatidyltransferase resulting in the release of cytidine monophosphate and phosphatidylglycerophosphate (PGP). PGP reacts with phosphatidylglycerophosphatase GEP4 resulting in the release of phosphatidylglycerol (PG). PG reacts with a CDP-DG through a cardiolipin synthase resulting in the release of CL and cytidine monophosphate. Cardiolipin remodelling begins with the removal of an acyl chain to form 1-monolysocardiolipin (1-MLCL) via the lipase Cld1p. This is followed by the enzyme Taz1p transferring an acyl chain from a phospholipid (e.g. phosphatidylcholine) to reform cardiolipin.

Steps
1. Hydrogen Ion + Glycerone phosphate + NADPH => NADP + Glycerol 3-phosphate
2. (2E)-Hexadecenoyl-CoA + Glycerol 3-phosphate => Coenzyme A + 1-palmitoylglycerol 3-phosphate; catalyst: Glycerol-3-phosphate O-acyltransferase (GPT2, SCT1)
3. Palmityl-CoA + 1-palmitoylglycerol 3-phosphate => Coenzyme A + PA(10:0/16:0); catalyst: oleoyl-CoA: lysophosphatidate acyltransferase (LOA1, ALE1, TGL4, SLC1, TGL5)
4. Transport: PA(10:0/16:0) [Mitochondrial Outer Membrane] => PA(10:0/16:0) [Inner Membrane]; transporter: Ups1/Mdm35p heterodimer (UPS1, MDM35)
5. Transport: PA(10:0/16:0) [Endoplasmic Reticulum] => PA(10:0/16:0) [Mitochondrial Outer Membrane]; transporter: ERMES COMPLEX (MMM1, MDM12, MDM10, MDM34)
6. PA(10:0/16:0) + Cytidine triphosphate + Hydrogen Ion => CDP-DG(10:0/16:0) + Pyrophosphate; catalyst: Phosphatidate cytidylyltransferase (CDS1, TAM41); EC 2.7.7.41
7. CDP-DG(10:0/16:0) + Glycerol 3-phosphate => Cytidine monophosphate + PGP(16:0/16:0) + Hydrogen Ion; catalyst: CDP-diacylglycerol--glycerol-3-phosphate 3-phosphatidyltransferase (PGS1); EC 2.7.8.5
8. Water + PGP(16:0/16:0) => PG(16:0/16:0) + Phosphate; catalyst: Phosphatidylglycerophosphatase GEP4, mitochondrial (GEP4); EC 3.1.3.27
9. PG(16:0/16:0) + CDP-DG(20:0/22:1(9Z)) => Cytidine monophosphate + CL(10:0/16:0/20:0/22:1(9Z)) + Hydrogen Ion; catalyst: Cardiolipin synthase (CMP-forming) (CRD1); EC 2.7.8.41
10. CL(10:0/16:0/20:0/22:1(9Z)) => CL(10:0/16:0/20:0/22:1(9Z)) (the change is not specified)
11. CL(10:0/16:0/20:0/22:1(9Z)) => 1-MLCL(0:0/10:0/16:0/20:0); catalyst: lipase Cldp1 (CENPK1137D_3078)
12. 1-MLCL(0:0/10:0/16:0/20:0) => 2-MLCL(10:0/16:0/20:0/0:0)
13. 2-MLCL(10:0/16:0/20:0/0:0) => 2-MLCL(10:0/16:0/20:0/0:0) (the change is not specified)
14. 2-MLCL(10:0/16:0/20:0/0:0) => CL(10:0/16:0/20:0/22:1(9Z)); catalyst: transacylase Taz1p (CENPK1137D_1833)

Proteins
Glycerol-3-phosphate O-acyltransferase 2 (GPT2, P36148); Glycerol-3-phosphate O-acyltransferase 1 (SCT1, P32784); acyl-CoA:lyso-phospholipid acyltransferase (ALE1, Q08548); Probable 1-acyl-sn-glycerol-3-phosphate acyltransferase (SLC1, P33333); Lipase 4 (TGL4, P36165); Lysophosphatidic acid:oleoyl-CoA acyltransferase 1 (LOA1, Q06508); Lipase 5 (TGL5, Q12043); CDP-diacylglycerol--glycerol-3-phosphate 3-phosphatidyltransferase (PGS1, P25578); Phosphatidate cytidylyltransferase, mitochondrial (TAM41, P53230); Phosphatidylglycerophosphatase GEP4, mitochondrial (GEP4, P38812); Protein UPS1, mitochondrial (UPS1, Q05776); Mitochondrial distribution and morphology protein 34 (MDM34, P53083); Phosphatidate cytidylyltransferase (CDS1, P38221); Mitochondrial distribution and morphology protein 35 (MDM35, O60200); Maintenance of mitochondrial morphology protein 1 (MMM1, P41800); Mitochondrial distribution and morphology protein 10 (MDM10, P18409); Mitochondrial distribution and morphology protein 12 (MDM12, Q92328); Cardiolipin synthase (CMP-forming) (CRD1, Q07560); lipase Cldp1 (CENPK1137D_3078, N1P9W4); transacylase Taz1p (CENPK1137D_1833, N1NWI7)

Metabolites
(2E)-Hexadecenoyl-CoA; 1-MLCL(0:0/10:0/16:0/20:0); 1-palmitoylglycerol 3-phosphate; 2-MLCL(10:0/16:0/20:0/0:0); CDP-DG(10:0/16:0); CDP-DG(20:0/22:1(9Z)); CL(10:0/16:0/20:0/22:1(9Z)); Coenzyme A; Cytidine monophosphate; Cytidine triphosphate; Glycerol 3-phosphate; Glycerone phosphate; Hydrogen Ion; NADP; NADPH; PA(10:0/16:0); PG(16:0/16:0); PGP(16:0/16:0); Palmityl-CoA; Phosphate; Pyrophosphate; Water

Pathway: Cardiolipin Biosynthesis CL(10:0/16:0/20:0/22:1(9Z)) (SMP0004480, PW005278)